Starch and sucrose metabolism in Companilactobacillus heilongjiangensis
Subsystem of Lactobacillus heilongjiangensis DSM 28069 (Tjmoutinho/Lactobacillus), a genome-scale metabolic model of Companilactobacillus heilongjiangensis. It holds 11 reactions and 19 genes.
The model file names no subsystems; reactions are grouped by the subsystem or pathway that their identifiers have in BiGG, VMH, KEGG or MetaCyc, so a group may be only a fragment of its pathway.

- ATP + Glucose-1-phosphate ⇌ PPi + ADPglucose in the cytosol. ATP:alpha-D-glucose-1-phosphate adenylyltransferase (EC 2.7.7.27), encoded by 1074467_._3_._peg_._1051 and 1074467_._3_._peg_._1052.
- Phosphate + TRHL ⇌ D-Glucose + beta-D-Glucose 1-phosphate in the cytosol. alpha,alpha-Trehalose:orthophosphate beta-D-glucosyltransferase (EC 2.4.1.64), encoded by (1074467_._3_._peg_._1677 or 1074467_._3_._peg_._1928) and (1074467_._3_._peg_._1677 or 1074467_._3_._peg_._1928 or 1074467_._3_._peg_._2375).
- Phosphate + Maltose ⇌ D-Glucose + beta-D-Glucose 1-phosphate in the cytosol. Maltose:phosphate 1-beta-D-glucosyltransferase (EC 2.4.1.8), encoded by (1074467_._3_._peg_._1677 or 1074467_._3_._peg_._1928) and (1074467_._3_._peg_._1677 or 1074467_._3_._peg_._1928 or 1074467_._3_._peg_._2375).
- H2O + Trehalose 6-phosphate ⇌ D-Glucose + D-glucose-6-phosphate in the cytosol. alpha,alpha-Trehalose-6-phosphate phosphoglucohydrolase (EC 3.2.1.122, 3.2.1.93), encoded by 1074467_._3_._peg_._797.
- H2O + Amylotriose ⇌ D-Glucose + Maltose in the cytosol. Maltodextrin glucosidase (maltotriose) (EC 2.4.1.8, 3.2.1.20), encoded by 1074467_._3_._peg_._1222 or 1074467_._3_._peg_._2368 or 1074467_._3_._peg_._263.
- H2O + Maltose → 2 D-Glucose in the cytosol. maltose glucohydrolase (EC 3.2.1.20), encoded by (1074467_._3_._peg_._1222 or 1074467_._3_._peg_._2368 or 1074467_._3_._peg_._263) or 1074467_._3_._peg_._2430 or 1074467_._3_._peg_._385.
- beta-D-Glucose 1-phosphate ⇌ beta-D-Glucose 6-phosphate in the cytosol. beta-D-Glucose 1-phosphate 1,6-phosphomutase (EC 5.4.2.6), encoded by 1074467_._3_._peg_._2376 or 1074467_._3_._peg_._2376.
- H2O + CELB → 2 beta-D-Glucose in the cytosol. cellobiose glucohydrolase (EC 3.2.1.21), encoded by 1074467_._3_._peg_._1417 or 1074467_._3_._peg_._375 or 1074467_._3_._peg_._412 or 1074467_._3_._peg_._430.
- H+ + Glucose-1-phosphate + 1,3-Bisphospho-D-glycerate ⇌ 3-Phosphoglycerate + alpha-D-glucose-1,6-biphosphate in the cytosol. 3-phospho-D-glyceroyl-phosphate:alpha-D-glucose-1-phosphate 6-phosphotransferase (EC 2.7.1.106), encoded by 1074467_._3_._peg_._882.
- H2O + maltose-6-phosphate → D-Glucose + D-glucose-6-phosphate in the cytosol. Maltose-6'-phosphate 6-phosphoglucohydrolase (EC 3.2.1.122), encoded by 1074467_._3_._peg_._258 or 1074467_._3_._peg_._266.
- H2O + CELB → 2 D-Glucose in the cytosol. cellobiose glucohydrolase (EC 3.2.1.21, 3.2.1.74), encoded by 1074467_._3_._peg_._1417 or 1074467_._3_._peg_._375 or 1074467_._3_._peg_._412 or 1074467_._3_._peg_._430.

Genes: 1074467_._3_._peg_._1222, 1074467_._3_._peg_._2368, 1074467_._3_._peg_._263, 1074467_._3_._peg_._2430, 1074467_._3_._peg_._385, 1074467_._3_._peg_._1051, 1074467_._3_._peg_._1052, 1074467_._3_._peg_._1677, 1074467_._3_._peg_._1928, 1074467_._3_._peg_._2375, 1074467_._3_._peg_._1417, 1074467_._3_._peg_._375, 1074467_._3_._peg_._412, 1074467_._3_._peg_._430, 1074467_._3_._peg_._882, 1074467_._3_._peg_._2376, 1074467_._3_._peg_._797, 1074467_._3_._peg_._258, 1074467_._3_._peg_._266